CoA synthesis in Campylobacter showae CSUNSWCD
Subsystem of AGORA 1.03 Campylobacter showae CSUNSWCD, a genome-scale metabolic model of Campylobacter showae CSUNSWCD. It holds 11 reactions and 10 genes.

reaction | equation | compartment | EC | gene rule | PMID
acyl-carrier protein synthase | apoprotein + CoA => acyl carrier protein + H+ + adenosine 3,5-bismonophosphate(4-) | cytosol | 2.7.8.7 | g.25852.CDS.1102 | -
2 dehydropantoate formaldehyde lyase 3 methyl 2 oxobutanoate forming | 2-Dehydropantoate <=> 3-methyl-2-oxobutanoate + formaldehyde | cytosol | - | g.25852.CDS.2296 | -
3-methyl-2-oxobutanoate hydroxymethyltransferase | 3-methyl-2-oxobutanoate + H2O + 5,10-Methylenetetrahydrofolate => 2-Dehydropantoate + 5,6,7,8-Tetrahydrofolate | cytosol | 2.1.2.11 | 1244083.3.peg.407 | -
2 dehydropantoate 2 reductase | 2-Dehydropantoate + H+ + NADPH <=> NADP+ + (R)-Pantoate | cytosol | - | g.25852.CDS.1361 | -
pantothenate synthase | beta-alanine + ATP + (R)-Pantoate => AMP + H+ + (R)-Pantothenate + Diphosphate | cytosol | 6.3.2.1 | 1244083.3.peg.271 | -
Pantothenate Kinase | ATP + (R)-Pantothenate => D-4-Phosphopantothenate + ADP + H+ | cytosol | 2.7.1.33 | 1244083.3.peg.555 | -
Phosphopantothenate-Cysteine Ligase | D-4-Phosphopantothenate + ATP + L-cysteine => N-((R)-4-Phosphopantothenoyl)-L-cysteine + AMP + H+ + Diphosphate | cytosol | 6.3.2, 6.3.2.5 | 1244083.3.peg.859 | -
Phosphopantothenoylcysteine Decarboxylase | N-((R)-4-Phosphopantothenoyl)-L-cysteine + H+ => CO2 + Pantetheine 4-phosphate | cytosol | 4.1.1.36 | 1244083.3.peg.859 | -
Phosphopantetheine Adenylyltransferase (Ec 2.7.7.3) | ATP + H+ + Pantetheine 4-phosphate => Dephospho-CoA + Diphosphate | cytosol | - | 1244083.3.peg.1007 | -
Dephospho Coenzyme A Kinase | ATP + Dephospho-CoA => ADP + CoA + H+ | cytosol | 2.7.1.24 | 1244083.3.peg.1096 | -
(R)-4-Phosphopantothenate:L-Cysteine Ligase Ec:6.3.2.5 | D-4-Phosphopantothenate + CTP + L-cysteine => N-((R)-4-Phosphopantothenoyl)-L-cysteine + CMP + H+ + Diphosphate | cytosol | - | g.25852.CDS.895 | -